One subsystem of SRR9206332.asm1 (Gibbons-Lab/2021_microbiome_course_data), a genome-scale metabolic model of an organism or community that the file does not name: 3 reactions and 2 genes.
The model file names no subsystems; reactions are grouped by the subsystem or pathway that their identifiers have in BiGG, VMH, KEGG or MetaCyc, so a group may be only a fragment of its pathway.

1. Acetolactate synthase (step 2)
   2-(alpha-Hydroxyethyl)thiamine diphosphate + Pyruvate → (S)-2-Acetolactate + Thiamine diphosphate  (cytosol)
   Genes: k141_68_30

2. Ketol-acid reductoisomerase
   (S)-2-Aceto-2-hydroxybutanoate → (R)-3-Hydroxy-3-methyl-2-oxopentanoate  (cytosol)
   Genes: k141_68_28

3. Ketol-acid reductoisomerase, (R)-2,3-Dihydroxy-3-methylpentanoate forming
   (R)-3-Hydroxy-3-methyl-2-oxopentanoate + H+ + NADPH → (R)-2,3-Dihydroxy-3-methylpentanoate + NADP+  (cytosol)
   Genes: k141_68_28

Genes: k141_68_30, k141_68_28

Subsystem: Amino acid metabolism: Valine, Leucine and Isoleucine biosynthesis